Starch and sucrose metabolism in an organism or community that the file does not name
Subsystem of 1496.5999.PATRIC.KEGGprot.bhi (csbl/cdifficile_diet_interactions), a genome-scale metabolic model of an organism or community that the file does not name. It holds 16 reactions and 33 genes.
The model file names no subsystems; reactions are grouped by the subsystem or pathway that their identifiers have in BiGG, VMH, KEGG or MetaCyc, so a group may be only a fragment of its pathway.
The model names genes by KEGG entries, such as arf:AR1Y2_1023. These are probably homologs, not this organism's own genes.

reaction | equation | compartment | EC | gene rule | PMID
rxn15604_c: R06212 | Sucrose + Protein N-pros-phosphohistidine <=> 6-Phosphosucrose + Protein histidine | cytosol | 2.7.1.69 | ljh:LJP_1694c or arf:AR1Y2_1023 or wjo:FOL01_1160 or rum:CK1_30570 | -
rxn30018_c: Beta-Fructofuranosidase | H2O + 6-Phosphosucrose <=> D-glucose-6-phosphate + D-Fructose | cytosol | 3.2.1.26 | bcoh:BC6307_05690 | -
rxn11965_c: rxn11965 | TRHL + Protein N-pros-phosphohistidine <=> Trehalose 6-phosphate + Protein histidine | cytosol | 2.7.1.69 | pdc:CDIF630_03341 or cdc:CD196_2357 or cdf:CD630_30270 or cpas:Clopa_0496 or cdf:CD630_31030 | -
rxn15073_c: Alpha,Alpha-Trehalose-6-Phosphate Phosphoglucohydrolase | Trehalose 6-phosphate + H2O <=> ALPHA-D-GLUCOSE + 6-O-phosphonato-alpha-D-glucopyranose | cytosol | 3.2.1.122 | elp:P12B_c3817 or cdf:CD630_30600 or cdf:CD630_08640 or pdc:CDIF630_01494 or cdf:CD630_25090 or cdf:CD630_30910 | -
rxn15075_c: Maltose-6'-phosphate 6-phosphoglucohydrolase | maltose-6-phosphate + H2O <=> ALPHA-D-GLUCOSE + 6-O-phosphonato-alpha-D-glucopyranose | cytosol | 3.2.1.122 | elp:P12B_c3817 or cdf:CD630_30600 or cdf:CD630_08640 or pdc:CDIF630_01494 or cdf:CD630_25090 | -
rxn28256_c: R06088 | H2O + Sucrose <=> FRUCTOSE + ALPHA-D-GLUCOSE | cytosol | 3.2.1.20, 3.2.1.26, 3.2.1.48 | bcoh:BC6307_05690 or bif:N288_07385 | -
rxn15360_c: Alpha,Alpha-Trehalose:Orthophosphate Beta-D-Glucosyltransferase | beta-D-Glucose 1-phosphate + ALPHA-D-GLUCOSE => Phosphate + TRHL | cytosol | 2.4.1.64 | cdf:CD630_31290 | -
rxn32595_c: maltose glucohydrolase | H2O + Maltose <=> 2 ALPHA-D-GLUCOSE | cytosol | 3.2.1.20 | bif:N288_07385 | -
rxn15222_c: Maltose:phosphate 1-beta-D-glucosyltransferase | beta-D-Glucose 1-phosphate + ALPHA-D-GLUCOSE => Phosphate + Maltose | cytosol | 2.4.1.8 | cdf:CD630_21880 | -
rxn15449_c: Protein-N(pai)-phosphohistidine:sugar N(pai)-phosphotransferase | Maltose + Protein N-pros-phosphohistidine <=> maltose-6-phosphate + Protein histidine | cytosol | 2.7.1.69 | pdc:CDIF630_03341 or cdc:CD196_2357 or cdf:CD630_30270 or cdf:CD630_25100 or cdf:CD630_30300 or cdf:CD630_31030 or cdf:CD630_13360 or cdf:CD630_30610 | -
rxn38344_c: Hexokinase | ATP + FRUCTOSE <=> ADP + H+ + 6-O-phosphonato-beta-D-fructofuranose | cytosol | 2.7.1.1, 2.7.1.4 | cdf:CD630_18060 | -
rxn19776_c: Adenosine Diphosphate Glucose Pyrophosphorylase | ATP + Glucose-1-phosphate => ADPglucose + PPi | cytosol | 2.7.7.27 | cdf:CD630_08820 or cdf:CD630_08830 | -
rxn06403_c: D-Glucoside glucohydrolase | D-Glucoside + H2O <=> ROH + D-Glucose | cytosol | 3.2.1.21 | noa:BKM31_32915 or now:GBF35_11770 | -
rxn33580_c: Cellobiose Glucohydrolase | CELB + H2O <=> 2 beta-D-Glucose | cytosol | 3.2.1.21 | noa:BKM31_32915 or now:GBF35_11770 | -
rxn01967_c: beta-D-Glucose 1-phosphate 1,6-phosphomutase | beta-D-Glucose 1-phosphate <=> beta-D-Glucose 6-phosphate | cytosol | 5.4.2.6 | cbe:Cbei_1772 or cdf:CD630_21890 or cdc:CD196_2925 | -
rxn31426_c: 1,4-alpha-D-Glucan:orthophosphate alpha-D-glucosyltransferase | Amylose + Glucose-1-phosphate <=> Starch + Phosphate | cytosol | 2.4.1.1 | theu:HPC62_18380 or pdc:CDIF630_01005 | -

Genes: ljh:LJP_1694c, arf:AR1Y2_1023, wjo:FOL01_1160, rum:CK1_30570, elp:P12B_c3817, cdf:CD630_30600, cdf:CD630_08640, pdc:CDIF630_01494, cdf:CD630_25090, cdf:CD630_30910, pdc:CDIF630_03341, cdc:CD196_2357, cdf:CD630_30270, cpas:Clopa_0496, cdf:CD630_31030, cdf:CD630_25100, cdf:CD630_30300, cdf:CD630_13360, cdf:CD630_30610, cdf:CD630_08820, cdf:CD630_08830, noa:BKM31_32915, now:GBF35_11770, bcoh:BC6307_05690, bif:N288_07385, cdf:CD630_18060, cbe:Cbei_1772, cdf:CD630_21890, cdc:CD196_2925, cdf:CD630_31290, theu:HPC62_18380, pdc:CDIF630_01005, cdf:CD630_21880